One subsystem of Model Exported from COBRA Toolbox (emilpaulitz/PCM), a genome-scale metabolic model of an organism or community that the file does not name: 7 reactions and 5 genes.

1. AICAR transformylase, EC 2.1.2.3
   10-Formyltetrahydrofolate + 5-amino-1-(5-phospho-D-ribosyl)imidazole-4-carboxamide → 5,6,7,8-Tetrahydrofolate + 5-Formamidoimidazole-4-carboxamide ribotide  (chloroplast)
   Genes: ATIshikawa_2G34210
   Rhea 22192, 22193; KEGG R04560; MetaNetX MNXR190625

2. PRAM_GAR lygase, EC 6.3.4.13
   Adenosine 5-triphosphate + Glycine + 5-phospho-beta-D-ribosylaminium → Adenosine 5-diphosphate + Orthophosphate + H+, proton + 5-phosphoribosylglycineamide  (chloroplast)
   Genes: ATIshikawa_1G18750
   Rhea 17453, 17454; KEGG R04144; MetaNetX MNXR188698

3. MTHF_nfgar formyltransferase, EC 2.1.2.2
   10-Formyltetrahydrofolate + 5-phosphoribosylglycineamide → H+, proton + 5,6,7,8-Tetrahydrofolate + 5-phosphoribosyl-formylglycinamide  (chloroplast)
   Genes: ATIshikawa_1G38010
   Rhea 15053, 15054; KEGG R04325; MetaNetX MNXR165700

4. FGAM_L-glutamate amido-ligase, EC 6.3.5.3
   H2O, water + Adenosine 5-triphosphate + Glutamine + 5-phosphoribosyl-formylglycinamide → Adenosine 5-diphosphate + Orthophosphate + Glutamate + H+, proton + 5-phosphoribosyl-N-formyl glycineamidine  (chloroplast)
   Rhea 17129, 17130; KEGG R04463; MetaNetX MNXR165854

5. 2-Formamido-5-phospo-ribosyl acetamide cyclo-ligase, EC 6.3.3.1
   Adenosine 5-triphosphate + 5-phosphoribosyl-N-formyl glycineamidine → Adenosine 5-diphosphate + Orthophosphate + H+, proton + 5-Aminoimidazole ribonucleotide  (chloroplast)
   Genes: ATIshikawa_3G50240
   Rhea 23032, 23033; KEGG R04208; MetaNetX MNXR108734

6. PIMCAR carboxy-lyase, EC 4.1.1.21
   CO2, carbon dioxide + 5-Aminoimidazole ribonucleotide → H+, proton + 5-amino-1-(5-phosphonato-D-ribosyl)imidazolium-4-carboxylate  (chloroplast)
   Genes: ATIshikawa_2G36900
   Rhea 10792, 10793; KEGG R04209; MetaNetX MNXR108735

7. SAICAR synthetase, EC 6.3.2.6
   Adenosine 5-triphosphate + Aspartate + 5-amino-1-(5-phosphonato-D-ribosyl)imidazolium-4-carboxylate → Adenosine 5-diphosphate + Orthophosphate + 2 H+, proton + (2S)-2-[5-amino-1-(5-O-phosphonato-beta-D-ribosyl)imidazole-4-carboxamido]succinate  (chloroplast)
   Rhea 22628, 22629; KEGG R04591; MetaNetX MNXR192576

Subsystem: IMP synthesis